One subsystem of EMBL GEMs Paracoccus yeei FDAARGOS 252, a genome-scale metabolic model of Paracoccus yeei FDAARGOS 252: 3 reactions and 1 gene.
The model file names no subsystems; reactions are grouped by the subsystem or pathway that their identifiers have in BiGG, VMH, KEGG or MetaCyc, so a group may be only a fragment of its pathway.

1. FMN reductase  NADPH dependent
   FMN + H+ + NADPH -> NADP+ + Flavin mononucleotide reduced  (cytosol)

2. Menaquinol oxidase  71 protons
   2 H+ [cytosol] + 0.5 O2 [cytosol] + Menaquinol 7 [cytosol] -> H2O [cytosol] + 2 H+ [extracellular space] + Menaquinone 7 [cytosol]

3. NADH dehydrogenase  Menaquinone 7  no proton
   H+ + NADH + Menaquinone 7 -> NAD+ + Menaquinol 7  (cytosol)
   Genes: WP_080622153.1

Subsystem: Membrane bioenergetics